One subsystem of NT5037 (franciscozorrilla/melanie_screen_GEMs), a genome-scale metabolic model of an organism or community that the file does not name: 22 reactions and 25 genes.
The model file names no subsystems; reactions are grouped by the subsystem or pathway that their identifiers have in BiGG, VMH, KEGG or MetaCyc, so a group may be only a fragment of its pathway.

1. 3-deoxy-D-arabino-heptulosonate 7-phosphate synthetase, EC 2.5.1.54
   D-Erythrose 4-phosphate + H2O + Phosphoenolpyruvate → 2-Dehydro-3-deoxy-D-arabino-heptonate 7-phosphate + Phosphate  (cytosol)
   Genes: NC_014376_1_1649 or NC_014376_1_3329

2. 3-dehydroquinate synthase, EC 4.2.3.4
   2-Dehydro-3-deoxy-D-arabino-heptonate 7-phosphate → 3-Dehydroquinate + Phosphate  (cytosol)
   Genes: NC_014376_1_2011

3. 3-dehydroquinate dehydratase, irreversible, EC 4.2.1.10
   3-Dehydroquinate → 3-Dehydroshikimate + H2O  (cytosol)
   Genes: NC_014376_1_2312

4. Shikimate dehydrogenase, EC 1.1.1.282
   3-Dehydroshikimate + H+ + Nicotinamide adenine dinucleotide phosphate - reduced ⇌ Nicotinamide adenine dinucleotide phosphate + Shikimate  (cytosol)
   Genes: NC_014376_1_2578

5. Shikimate kinase, EC 2.7.1.71
   ATP + Shikimate → ADP + H+ + Shikimate 5-phosphate  (cytosol)
   Genes: NC_014376_1_2564 or NC_014376_1_88

6. 3-phosphoshikimate 1-carboxyvinyltransferase, EC 2.5.1.19
   Phosphoenolpyruvate + Shikimate 5-phosphate ⇌ 5-O-(1-Carboxyvinyl)-3-phosphoshikimate + Phosphate  (cytosol)
   Genes: NC_014376_1_1647

7. Chorismate synthase, EC 4.2.3.5
   5-O-(1-Carboxyvinyl)-3-phosphoshikimate → Chorismate + Phosphate  (cytosol)
   Genes: NC_014376_1_3844

8. Anthranilate synthase, EC 4.1.3.27
   Chorismate + L-Glutamine → Anthranilate + L-Glutamate + H+ + Pyruvate  (cytosol)
   Genes: NC_014376_1_312 or NC_014376_1_3577 or (NC_014376_1_3576 and NC_014376_1_3577)

9. Anthranilate phosphoribosyltransferase, EC 2.4.2.18
   Anthranilate + 5-Phospho-alpha-D-ribose 1-diphosphate → Diphosphate + N-(5-Phospho-D-ribosyl)anthranilate  (cytosol)
   Genes: NC_014376_1_3577 or NC_014376_1_3578

10. Phosphoribosylanthranilate isomerase (irreversible), EC 5.3.1.24
   N-(5-Phospho-D-ribosyl)anthranilate → 1-(2-Carboxyphenylamino)-1-deoxy-D-ribulose 5-phosphate  (cytosol)
   Genes: NC_014376_1_3580

11. Indole-3-glycerol-phosphate synthase, EC 4.1.1.48
   1-(2-Carboxyphenylamino)-1-deoxy-D-ribulose 5-phosphate + H+ → C'-(3-Indolyl)-glycerol 3-phosphate + CO2 + H2O  (cytosol)
   Genes: NC_014376_1_3579

12. Tryptophan synthase (indoleglycerol phosphate), EC 4.2.1.20
   C'-(3-Indolyl)-glycerol 3-phosphate + L-Serine → Glyceraldehyde 3-phosphate + H2O + L-Tryptophan  (cytosol)
   Genes: NC_014376_1_2540 or NC_014376_1_3582 or (NC_014376_1_3581 and NC_014376_1_3582)

13. Tryptophanase (L-tryptophan), EC 4.1.99.1
   H2O + L-Tryptophan ⇌ Indole + Ammonium + Pyruvate  (cytosol)
   Genes: NC_014376_1_3765

14. Tryptophan synthase (indole), EC 4.2.1.20
   Indole + L-Serine → H2O + L-Tryptophan  (cytosol)
   Genes: NC_014376_1_3581

15. Tryptophan synthase (indoleglycerol phosphate), EC 4.2.1.20
   C'-(3-Indolyl)-glycerol 3-phosphate → Glyceraldehyde 3-phosphate + Indole  (cytosol)
   Genes: NC_014376_1_2540 or NC_014376_1_3582

16. Phenylalanine transaminase, EC 2.6.1.9
   2-Oxoglutarate + L-Phenylalanine ⇌ L-Glutamate + Phenylpyruvate  (cytosol)
   Genes: NC_014376_1_1253 or NC_014376_1_3333 or NC_014376_1_354

17. Tyrosine transaminase, EC 2.6.1.1, 2.6.1.5, 2.6.1.57
   2-Oxoglutarate + L-Tyrosine ⇌ 3-(4-Hydroxyphenyl)pyruvate + L-Glutamate  (cytosol)
   Genes: NC_014376_1_1253 or NC_014376_1_3333 or NC_014376_1_354

18. Chorismate mutase, EC 5.4.99.5
   Chorismate → Prephenate  (cytosol)
   Genes: NC_014376_1_1649 or NC_014376_1_449 or NC_014376_1_614

19. Prephenate dehydrogenase, EC 1.3.1.12
   Nicotinamide adenine dinucleotide + Prephenate → 3-(4-Hydroxyphenyl)pyruvate + CO2 + Nicotinamide adenine dinucleotide - reduced  (cytosol)
   Genes: NC_014376_1_1648

20. Prephenate dehydratase, EC 4.2.1.91
   H+ + Prephenate → CO2 + H2O + Phenylpyruvate  (cytosol)
   Genes: NC_014376_1_449

21. Quinate dehydrogenase, EC 1.1.1.282
   Nicotinamide adenine dinucleotide + Quinate ⇌ 3-Dehydroquinate + 2 H+ + Nicotinamide adenine dinucleotide - reduced  (cytosol)
   Genes: NC_014376_1_2578

22. Indole 3 pyruvate decarboxylase, EC 4.1.1.74
   H+ + Indolepyruvate ⇌ CO2 + Indole 3 acetaldehyde  (cytosol)

Subsystem: Tyrosine, Tryptophan, and Phenylalanine Metabolism